SRR9206214.asm1 (Gibbons-Lab/2021_microbiome_course_data): Lysine metabolism
Organism: an organism or community that the file does not name
7 reactions and 3 genes.
The model file names no subsystems; reactions are grouped by the subsystem or pathway that their identifiers have in BiGG, VMH, KEGG or MetaCyc, so a group may be only a fragment of its pathway.

- 1,5-Diaminopentane + 2-Oxoglutarate → L-Glutamate + H2O + H+ + Piperideine in the cytosol. Cadaverine aminotranferase, no gene assigned.
- 5-Aminopentanoate + 2-Oxoglutarate ⇌ L-Glutamate + 5-Oxopentanoate in the cytosol. 5-aminopentanoate:2-oxoglutarate aminotransferase (EC 2.6.1.48), encoded by k141_13_158.
- H2O + NAD+ + 5-Oxopentanoate ⇌ Glutarate + 2 H+ + NADH in the cytosol. Glutarate-semialdehyde:NAD+ oxidoreductase (EC 1.2.1.20), no gene assigned.
- ATP + CoA + Glutarate → ADP + Glutaryl-CoA mitochondria + Phosphate in the cytosol. Glutaryl-CoA synthetase (EC 6.2.1.6), encoded by k141_46_273.
- S-Glutaryldihydrolipoamide + CoA ⇌ Dihydrolipoamide + Glutaryl-CoA mitochondria in the cytosol. Glutaryl CoAdihydrolipoamide S succinyltransferase (EC 2.3.1.61), encoded by k141_62_218.
- 2 H2O + NAD+ + Piperideine → 5-Aminopentanoate + H+ + NADH in the cytosol. Piperideine dehydrogenase (EC 1.5.1), no gene assigned.
- 2 Oxoadipate + H+ + Lipoamide → S-Glutaryldihydrolipoamide + CO2 in the cytosol. 2 Oxoadipatelipoamde 2 oxidoreductase decarboxylating and acceptor succinylating (EC 1.2.4.2), encoded by k141_62_218.